A KEGG organism pathway
Organism: Trichoderma reesei QM6a (Eukaryotes > Fungi > Ascomycetes > Sordariomycetes)
The steps and any description are KEGG's general ones. This genome's genes are matched to them by orthology.

## Reaction sequence 1 (genes listed for only part of it)
Step 1: 4-Hydroxybenzoate + all-trans-Polyprenyl diphosphate => 4-Hydroxy-3-polyprenylbenzoate. all-trans-Polyprenyl diphosphate + 4-Hydroxybenzoate <=> 4-Hydroxy-3-polyprenylbenzoate + Diphosphate (R05000, EC 2.5.1.39). Catalysed by 4-hydroxybenzoate polyprenyltransferase: TRIREDRAFT_58055, TRIREDRAFT_59771.
Step 2: 4-Hydroxy-3-polyprenylbenzoate => 3,4-Dihydroxy-5-polyprenylbenzoate. 4-Hydroxy-3-polyprenylbenzoate + 2 Reduced [2Fe-2S] ferredoxin + Oxygen + 2 H+ <=> 3,4-Dihydroxy-5-polyprenylbenzoate + 2 Oxidized [2Fe-2S] ferredoxin + H2O (R08770, EC 1.14.15.45). Catalysed by 4-hydroxy-3-polyprenylbenzoate 5-hydroxylase / 2-methoxy-6-polyprenylphenol 4-hydroxylase: TRIREDRAFT_46301.
Step 3: 3,4-Dihydroxy-5-polyprenylbenzoate => 3-Methoxy-4-hydroxy-5-polyprenylbenzoate. 3,4-Dihydroxy-5-polyprenylbenzoate + S-Adenosyl-L-methionine <=> 3-Methoxy-4-hydroxy-5-polyprenylbenzoate + S-Adenosyl-L-homocysteine (R08771, EC 2.1.1.114). Catalysed by polyprenyldihydroxybenzoate methyltransferase / 3-demethylubiquinol 3-O-methyltransferase: TRIREDRAFT_123758.
Step 4: 3-Methoxy-4-hydroxy-5-polyprenylbenzoate => 2-Polyprenyl-6-methoxyphenol. 3-Methoxy-4-hydroxy-5-polyprenylbenzoate <=> 2-Polyprenyl-6-methoxyphenol + CO2 (R08772, EC 4.1.1.130). Catalysed by 4-hydroxy-3-methoxy-5-polyprenylbenzoate decarboxylase: TRIREDRAFT_106150.
Step 5: 2-Polyprenyl-6-methoxyphenol => 2-Methoxy-6-all-trans-polyprenyl-1,4-benzoquinol. 2-Polyprenyl-6-methoxyphenol + 2 Reduced [2Fe-2S] ferredoxin + Oxygen + 2 H+ <=> 2-Methoxy-6-all-trans-polyprenyl-1,4-benzoquinol + 2 Oxidized [2Fe-2S] ferredoxin + H2O (R13426, EC 1.14.15.46). Catalysed by 4-hydroxy-3-polyprenylbenzoate 5-hydroxylase / 2-methoxy-6-polyprenylphenol 4-hydroxylase: TRIREDRAFT_46301.
Step 6: 2-Methoxy-6-all-trans-polyprenyl-1,4-benzoquinol => 5-Methoxy-2-methyl-3-(all-trans-polyprenyl)benzene-1,4-diol. S-Adenosyl-L-methionine + 2-Methoxy-6-all-trans-polyprenyl-1,4-benzoquinol <=> S-Adenosyl-L-homocysteine + 5-Methoxy-2-methyl-3-(all-trans-polyprenyl)benzene-1,4-diol (R09737, EC 2.1.1.201). Catalysed by 2-methoxy-6-polyprenyl-1,4-benzoquinol methylase: TRIREDRAFT_104609.
Step 7: 5-Methoxy-2-methyl-3-(all-trans-polyprenyl)benzene-1,4-diol <=> 2-Polyprenyl-3-methyl-6-methoxy-1,4-benzoquinone. Reaction R13456. No gene is listed for this step.
Step 8: 2-Polyprenyl-3-methyl-6-methoxy-1,4-benzoquinone => 2-Polyprenyl-3-methyl-5-hydroxy-6-methoxy-1,4-benzoquinone. 2-Polyprenyl-3-methyl-6-methoxy-1,4-benzoquinone + NADH + Oxygen <=> 2-Polyprenyl-3-methyl-5-hydroxy-6-methoxy-1,4-benzoquinone + NAD+ + H2O (R13408, EC 1.14.13.253). Catalysed by 3-demethoxyubiquinone 3-hydroxylase (NADH): TRIREDRAFT_63742.
Step 9: 2-Polyprenyl-3-methyl-5-hydroxy-6-methoxy-1,4-benzoquinone <=> Ubiquinone. 2-Polyprenyl-3-methyl-5-hydroxy-6-methoxy-1,4-benzoquinone + S-Adenosyl-L-methionine <=> Ubiquinone + S-Adenosyl-L-homocysteine (R08781, EC 2.1.1.64). Catalysed by polyprenyldihydroxybenzoate methyltransferase / 3-demethylubiquinol 3-O-methyltransferase: TRIREDRAFT_123758.

## Further reactions
  4-Hydroxy-3-polyprenylbenzoate => 2-Polyprenylphenol. 2-Polyprenylphenol + CO2 <=> 4-Hydroxy-3-polyprenylbenzoate (R04985, EC 4.1.1.98). Catalysed by flavin prenyltransferase: TRIREDRAFT_72549.
  Phylloquinone => Phylloquinol. Phylloquinone + NADH + H+ <=> Phylloquinol + NAD+ (R03816, EC 1.6.5.2). Catalysed by NAD(P)H dehydrogenase (quinone): TRIREDRAFT_78357.
  Menaquinone => Menaquinol. Menaquinone + H+ + NADH <=> Menaquinol + NAD+ (R02964, EC 1.6.5.2). Catalysed by NAD(P)H dehydrogenase (quinone): TRIREDRAFT_78357.
  L-Tyrosine => 3-(4-Hydroxyphenyl)pyruvate. L-Tyrosine + 2-Oxoglutarate <=> 3-(4-Hydroxyphenyl)pyruvate + L-Glutamate (R00734, EC 2.6.1.5, 2.6.1.57). Catalysed by aromatic amino acid aminotransferase I / 2-aminoadipate transaminase: TRIREDRAFT_105978, TRIREDRAFT_57322.
  3-(4-Hydroxyphenyl)pyruvate => Homogentisate. 3-(4-Hydroxyphenyl)pyruvate + Oxygen <=> Homogentisate + CO2 (R02521, EC 1.13.11.27). Catalysed by 4-hydroxyphenylpyruvate dioxygenase: tr42600 (TRIREDRAFT_121856).
  4-Coumarate => p-Coumaroyl-CoA. ATP + 4-Coumarate + CoA <=> AMP + Diphosphate + p-Coumaroyl-CoA (R01616, EC 6.2.1.12). Catalysed by 4-coumarate--CoA ligase: TRIREDRAFT_110663, TRIREDRAFT_122110.
  2-Hexaprenyl-3-methyl-5-hydroxy-6-methoxy-1,4-benzoquinone => Ubiquinone. 2-Hexaprenyl-3-methyl-5-hydroxy-6-methoxy-1,4-benzoquinone + S-Adenosyl-L-methionine <=> Ubiquinone-6 + S-Adenosyl-L-homocysteine (R02175, EC 2.1.1.64). Catalysed by polyprenyldihydroxybenzoate methyltransferase / 3-demethylubiquinol 3-O-methyltransferase: TRIREDRAFT_123758.
  S-Adenosyl-L-methionine + 3-Demethylubiquinone-9 <=> S-Adenosyl-L-homocysteine + Ubiquinone-9 (R07235, EC 2.1.1.64). Catalysed by polyprenyldihydroxybenzoate methyltransferase / 3-demethylubiquinol 3-O-methyltransferase: TRIREDRAFT_123758.
  2-Polyprenyl-6-methoxyphenol + Oxygen <=> 2-Polyprenyl-6-methoxy-1,4-benzoquinone + H2O (R08773, EC 1.14.13.-). Catalysed by 4-hydroxy-3-polyprenylbenzoate 5-hydroxylase / 2-methoxy-6-polyprenylphenol 4-hydroxylase: TRIREDRAFT_46301.
  2-Polyprenyl-6-methoxy-1,4-benzoquinone + S-Adenosyl-L-methionine <=> 2-Polyprenyl-3-methyl-6-methoxy-1,4-benzoquinone + S-Adenosyl-L-homocysteine (R08774). Catalysed by 2-methoxy-6-polyprenyl-1,4-benzoquinol methylase: TRIREDRAFT_104609.

This pathway is Ubiquinone and other terpenoid-quinone biosynthesis - Trichoderma reesei QM6a.
KEGG pathway tre00130
Class: Metabolism > Metabolism of cofactors and vitamins

## Modules complete in this genome
  Ubiquinone biosynthesis, eukaryotes, 4-hydroxybenzoate + polyprenyl-PP => ubiquinone (M00128)
